1717.498 (emmamglass/Bacterial_Pathogens_GENRE_Database): genome-scale metabolic model of Corynebacterium diphtheriae
File 1717.498.sbml in the GitHub repository emmamglass/Bacterial_Pathogens_GENRE_Database.

The model has 1115 reactions, 1195 metabolites and 857 genes. Metabolites by compartment: cytosol 1157, extracellular 38.
The model file names no subsystems; reactions are grouped by the subsystem or pathway that their identifiers have in BiGG, VMH, KEGG or MetaCyc, so a group may be only a fragment of its pathway.

Subsystems (reactions, genes):
- Reactions with no subsystem: 121, 110
- Purine metabolism: 85, 100
- Porphyrin and chlorophyll metabolism: 51, 49
- Pyrimidine metabolism: 45, 67
- Exchange and demand reactions: 39, 0
- Fatty acid biosynthesis: 36, 11
- Transport: 34, 0
- Glycolysis / Gluconeogenesis: 27, 39
- Cysteine and methionine metabolism: 25, 29
- Glycine, serine and threonine metabolism: 21, 27
- Starch and sucrose metabolism: 21, 22
- Metabolism of xenobiotics by cytochrome P450: 20, 3
- Ubiquinone and other terpenoid-quinone biosynthesis: 19, 16
- Arginine and proline metabolism: 19, 20
- Aminoacyl-tRNA biosynthesis: 19, 27
- Phenylalanine, tyrosine and tryptophan biosynthesis: 18, 25
- Alanine, aspartate and glutamate metabolism: 17, 20
- Valine, leucine and isoleucine biosynthesis: 17, 9
- Pentose phosphate pathway: 16, 21
- Folate biosynthesis: 16, 16
- Nicotinate and nicotinamide metabolism: 16, 20
- One carbon pool by folate: 15, 14
- Fatty acid elongation: 14, 7
- Citrate cycle (TCA cycle): 13, 14
- Pantothenate and CoA biosynthesis: 13, 11
- Terpenoid backbone biosynthesis: 13, 11
- Amino sugar and nucleotide sugar metabolism: 13, 11
- Glycerophospholipid metabolism: 12, 9
- Valine, leucine and isoleucine degradation: 12, 13
- Fructose and mannose metabolism: 10, 16
- Lysine biosynthesis: 10, 22
- Pyruvate metabolism: 10, 15
- Histidine metabolism: 10, 13
- Limonene and pinene degradation: 10, 5
- Riboflavin metabolism: 10, 10
- Glutathione metabolism: 9, 8
- Glycerolipid metabolism: 9, 19
- Peptidoglycan biosynthesis: 9, 17
- Vitamin B6 metabolism: 9, 6
- Thiamine metabolism: 9, 10
- Galactose metabolism: 9, 13
- Nitrogen metabolism: 8, 17
- Tryptophan metabolism: 8, 7
- Selenocompound metabolism: 8, 20
- Drug metabolism - other enzymes: 8, 9
- Glyoxylate and dicarboxylate metabolism: 7, 15
- Biotin metabolism: 7, 8
- Phenylalanine metabolism: 7, 14
- Streptomycin biosynthesis: 6, 10
- Methane metabolism: 6, 7
- Fatty Acid Degradation: 6, 11
- Propanoate metabolism: 6, 10
- Glucosinolate biosynthesis: 6, 1
- Pentose and glucuronate interconversions: 5, 5
- Carotenoid biosynthesis: 5, 2
- Sulfur metabolism: 4, 8
- Benzoate degradation: 4, 4
- Drug metabolism - cytochrome P450: 4, 3
- Tyrosine metabolism: 4, 4
- Inositol phosphate metabolism: 4, 2
- Lysine degradation: 3, 4
- Chloroalkane and chloroalkene degradation: 3, 6
- Aminobenzoate degradation: 3, 5
- Retinol metabolism: 3, 3
- D-Glutamine and D-glutamate metabolism: 3, 5
- Taurine and hypotaurine metabolism: 3, 3
- Butanoate metabolism: 3, 2
- Cyanoamino acid metabolism: 3, 2
- phytyl diphosphate biosynthesis: 3, 1
- Biosynthesis of ansamycins: 2, 3
- Carbon fixation in photosynthetic organisms: 2, 3
- Lipopolysaccharide biosynthesis: 2, 2
- molybdenum cofactor biosynthesis: 2, 9
- Zeatin biosynthesis: 2, 2
- Penicillin and cephalosporin biosynthesis: 2, 2
- Naphthalene degradation: 2, 2
- Sphingolipid metabolism: 2, 3
- D-Alanine metabolism: 2, 4
- Lipoic acid metabolism: 2, 1
- Butirosin and neomycin biosynthesis: 2, 4
- beta-Alanine metabolism: 2, 5
- Toluene degradation: 2, 1
- Arachidonic acid metabolism: 2, 1
- Phenylpropanoid biosynthesis: 2, 2
- muropeptide degradation: 2, 0
- peptidoglycan biosynthesis II (staphylococci): 2, 0
- pyruvate fermentation to acetate and lactate I: 1, 5
- cyanate degradation: 1, 2
- Biosynthesis of unsaturated fatty acids: 1, 2
- superpathway of cytosolic glycolysis (plants), pyruvate dehydrogenase and TCA cycle: 1, 6
- Ascorbate and aldarate metabolism: 1, 3
- glycerol degradation V: 1, 2
- Styrene degradation: 1, 2
- Synthesis and degradation of ketone bodies: 1, 1
- Cutin, suberine and wax biosynthesis: 1, 2
- Caprolactam degradation: 1, 1
- Chlorocyclohexane and chlorobenzene degradation: 1, 1
- hydrogen oxidation II (aerobic, NAD): 1, 1
- Linoleic acid metabolism: 1, 1
- citrate lyase activation: 1, 1
- Nitrotoluene degradation: 1, 2
- superpathway of seleno-compound metabolism: 1, 1
- L-idonate degradation: 1, 1
- Ether lipid metabolism: 1, 1
- Geraniol degradation: 1, 2
- unsaturated, even numbered fatty acid beta-oxidation: 1, 3
- Biosynthesis of type II polyketide products: 1, 1
- enterobacterial common antigen biosynthesis: 1, 1
- N-Glycan biosynthesis: 1, 4
- Carbon fixation pathways in prokaryotes: 1, 1
- Glycosphingolipid biosynthesis - ganglio series: 1, 1
- Phosphonate and phosphinate metabolism: 1, 1
- Tetracycline biosynthesis: 1, 1
- fatty acid beta-oxidation II (peroxisome): 1, 1
- Steroid degradation: 1, 1
- Steroid hormone biosynthesis: 1, 1
- reactive oxygen species degradation: 1, 0
- indolmycin biosynthesis: 1, 0
- L-proline biosynthesis II (from arginine): 1, 0
- L-lysine biosynthesis I: 1, 0
- superpathway of phospholipid biosynthesis I (bacteria): 1, 0
- oleate biosynthesis III (cyanobacteria): 1, 0
- poly(ribitol phosphate) wall teichoic acid biosynthesis I (B. subtilis): 1, 0
- lovastatin biosynthesis: 1, 0
- superpathway of coenzyme A biosynthesis III (mammals): 1, 0
- 1,3-propanediol biosynthesis (engineered): 1, 0

Biomass reaction Biomass Reaction: 0.4 Protein biosynthesis + 0.15 RNA transcription + 0.05 DNA replication + 0.05 Lipid + 0.2 Cell Wall polymer + 0.2 Cofactor Pool + 20 H2O + 20 ATP => Biomass + 20 ADP + 20 Phosphate